AGORA2 Enterococcus faecalis MMH594: Cell wall biosynthesis
Organism: Enterococcus faecalis MMH594
67 reactions and 49 genes.

reaction | equation | compartment | EC | gene rule | PMID
ADDGAL: dTDP-4-amino-4,6-dideoxy-D-glucose ammonia-lyase(dTDP-3-oxo-4,6-dideoxy-D-glucose-forming) | dTDP-4-amino-4,6-dideoxy-D-galactose <=> dTDP-3-oxo-4,6-dideoxy-D-glucose + Ammonium | cytosol | - | EFMMH594_RS13110 or WP_002387478.1 or WP_002358614.1 or EFMMH594_RS02845 | -
CDPEAS: R07384 | CMP + 2 H+ + Plasmenylethanolamine <=> 1-Alkenyl-2-acylglycerol + CDP-ethanolamine(1-) | cytosol | - | WP_002355894.1 or EFMMH594_RS05380 | -
CDPGLYCGPT: CDP-glycerol polyglycerophosphate glycerophosphotransferase | N-Acetyl-beta-D-mannosaminyl-1,4-N-acetyl-D- glucosaminyldiphosphoundecaprenol + 45 CDPglycerol <=> 45 CMP + 45 H+ + Prenol-45n teichoic acid | cytosol | - | EFMMH594_RS10355 and EFMMH594_RS14010 | -
ALAPGPL: D-alanine-polyphosphoribitol ligase | 45 D-alanine + 45 ATP + Prenol-45n teichoic acid => 45 AMP + 45 H2O + 45 Diphosphate + Prenol-45n teichoic acid-alanine substituted | cytosol | - | EFMMH594_RS13910 and EFMMH594_RS13915 and EFMMH594_RS13925 and (WP_002356389.1 or EFMMH594_RS13920) | -
TECAAE: Teichoic acid D-alanine substituted export | Peptidoglycan polymer (n-1 subunits) + Prenol-45n teichoic acid-alanine substituted <=> glycerol teichoic acid (n=45), linked, D-ala substituted + Undecaprenyl phosphate | cytosol | - | (EFMMH594_RS09265 or EFMMH594_RS10315) and (EFMMH594_RS09270 or EFMMH594_RS10320) | -
ACGAMT: UDP-N-acetylglucosamine:undecaprenylphosphate N-acetylglucosamine -1-phosphate transferase | UDP-N-acetyl-alpha-D-glucosamine(2-) + Undecaprenyl phosphate => UMP + Undecaprenyl diphospho N-acetyl-glucosamine | cytosol | 2.7.8.33 | EFMMH594_RS13690 | -
TECA4S: Minor teichoic acid synthesis (n=30) | H2O + 30 UDP-N-acetyl-D-galactosamine(2-) + 30 UDPglucose <=> minor teichoic acid (acetylgalactosamine glucose phosphate, n=30) + 30 UDP + 30 UMP | cytosol | - | - | -
PAPPT2: phospho-N-acetylmuramoyl-pentapeptide-transferase (gamma-glutamate) | UDP-N-acetylmuramoyl-L-alanyl-gamma-D-glutamyl-L-lysyl-D-alanyl-D-alanine + Undecaprenyl phosphate => Undecaprenyl-diphospho-N-acetylmuramoyl-L-alanyl-gamma-D-glutamyl-L-lysyl-D-alanyl-D-alanine + UMP | cytosol | 2.7.8.13 | EFMMH594_RS05380 or WP_002355894.1 | -
UAGPT2: UDP-N-acetylglucosamine-N-acetylmuramyl-(pentapeptide)pyrophosphoryl-undecaprenol N-acetylglucosamine transferase | Undecaprenyl-diphospho-N-acetylmuramoyl-L-alanyl-gamma-D-glutamyl-L-lysyl-D-alanyl-D-alanine + UDP-N-acetyl-alpha-D-glucosamine(2-) => H+ + Undecaprenyl-diphospho-N-acetylmuramoyl-(N-acetylglucosamine)-L-alanyl-gamma-D-glutamyl-L-lysyl-D-alanyl-D-alanine + UDP | cytosol | 2.4.1.227 | EFMMH594_RS05390 or WP_002379204.1 | -
GLNSP2: glutamine synthetase (uaaGgla) | ATP + Ammonium + Undecaprenyl-diphospho-N-acetylmuramoyl-(N-acetylglucosamine)-L-alanyl-gamma-D-glutamyl-L-lysyl-D-alanyl-D-alanine => ADP + H+ + phosphate + Undecaprenyl-diphospho-N-acetylmuramoyl-(N-acetylglucosamine)-L-alanyl-D-isoglutaminyl-L-lysyl-D-alanyl-D-alanine | cytosol | 6.3.1.2 | EFMMH594_RS09385 | -
PAPPT3: phospho-N-acetylmuramoyl-pentapeptide-transferase (meso-2,6-diaminopimelate) | Undecaprenyl phosphate + UDP-N-acetylmuramoyl-L-alanyl-D-glutamyl-meso-2,6-diaminopimeloyl-D-alanyl-D-alanine => Undecaprenyl-diphospho-N-acetylmuramoyl-L-alanyl-D-glutamyl-meso-2,6-diaminopimeloyl-D-alanyl-D-alanine + UMP | cytosol | 2.7.8.13 | WP_002355894.1 or EFMMH594_RS05380 | -
UAGPT3: UDP-N-acetylglucosamine-N-acetylmuramyl-(pentapeptide)pyrophosphoryl-undecaprenol N-acetylglucosamine transferase | UDP-N-acetyl-alpha-D-glucosamine(2-) + Undecaprenyl-diphospho-N-acetylmuramoyl-L-alanyl-D-glutamyl-meso-2,6-diaminopimeloyl-D-alanyl-D-alanine => H+ + Undecaprenyl-diphospho-N-acetylmuramoyl-(N-acetylglucosamine)-L-ala-D-glu-meso-2,6-diaminopimeloyl-D-ala-D-ala + UDP | cytosol | 2.4.1.227 | WP_002379204.1 or EFMMH594_RS05390 | -
GLNSP3: glutamine synthetase (uaagmda) | ATP + Ammonium + Undecaprenyl-diphospho-N-acetylmuramoyl-(N-acetylglucosamine)-L-ala-D-glu-meso-2,6-diaminopimeloyl-D-ala-D-ala => ADP + H+ + phosphate + Undecaprenyl-diphospho-N-acetylmuramoyl-(N-acetylglucosamine)-L-alanyl-D-glutaminyl-meso-2,6-diaminopimeloyl-D-alanyl-D-alanine | cytosol | 6.3.1.2 | EFMMH594_RS09385 | -
PEPGLY: Peptidoglycan subunit synthesis | Peptidoglycan polymer (n-1 subunits) + H+ + Undecaprenyl-diphospho-N-acetylmuramoyl-(N-acetylglucosamine)-L-ala-D-glu-meso-2,6-diaminopimeloyl-D-ala-D-ala => Peptidoglycan polymer (n subunits) + CO2 + Undecaprenyl diphosphate | cytosol | - | EFMMH594_RS14130 or EFMMH594_RS12225 or EFMMH594_RS06810 | -
UDCPDP: undecaprenyl-diphosphatase | H2O + Undecaprenyl diphosphate => H+ + phosphate + Undecaprenyl phosphate | cytosol | 3.6.1.27 | WP_010706548.1 or EFMMH594_RS15850 | -
TECAGE: Teichoic acid glucose substituted export | Peptidoglycan polymer (n-1 subunits) + Prenol-45n teichoic acid-glucose substituted <=> glycerol teichoic acid (n=45), linked, glucose substituted + Undecaprenyl phosphate | cytosol | - | (EFMMH594_RS10320 or EFMMH594_RS09270) and (EFMMH594_RS10315 or EFMMH594_RS09265) | -
TECAUE: Teichoic acid unsubstituted export | Peptidoglycan polymer (n-1 subunits) + Prenol-45n teichoic acid <=> glycerol teichoic acid (n=45), linked, unsubstituted + Undecaprenyl phosphate | cytosol | - | (EFMMH594_RS10315 or EFMMH594_RS09265) and (EFMMH594_RS10320 or EFMMH594_RS09270) | -
PGPGT: Polyglycerol-phosphate alpha-glucosyltransferase | Prenol-45n teichoic acid + 45 UDPglucose <=> 45 H+ + Prenol-45n teichoic acid-glucose substituted + 45 UDP | cytosol | - | - | -
ETHAAL: Ethanolamine ammonia-lyase | Ethanolamine => Acetaldehyde + Ammonium | cytosol | 4.3.1.7 | EFMMH594_RS05205 or (EFMMH594_RS05200 or WP_002363986.1) or (WP_002359782.1 or EFMMH594_RS04570) | -
G1PACT: glucosamine-1-phosphate N-acetyltransferase | Acetyl-CoA + D-Glucosamine 1-phosphate => N-Acetyl-D-glucosamine 1-phosphate + CoA + H+ | cytosol | 2.3.1.157 | 1158653.5.101_5_4.peg | -
GLNSP1: glutamine synthetase (uaaAgld) | ATP + Ammonium + Undecaprenyl-diphospho-N-acetylmuramoyl-(N-acetylglucosamine)-L-alanyl-D-glutamyl-L-lysyl-D-alanyl-D-alanine => ADP + H+ + phosphate + Undecaprenyl-diphospho-N-acetylmuramoyl-(N-acetylglucosamine)-L-alanyl-D-glutaminyl-L-lysyl-D-alanyl-D-alanine | cytosol | 6.3.1.2 | EFMMH594_RS09385 | -
HDG3PACT: Hexadecanoyl(palmitoyl)-glycerol-3-phosphate O-acyltransferase | Glycerol 3-phosphate + fa6coa,Iso-C16:0 CoA Isohexadecanoyl-CoA <=> 1-hexadecanoyl-sn-glycerol 3-phosphate + CoA | cytosol | - | WP_052719501.1 or (EFMMH594_RS05260 and EFMMH594_RS01275) | -
IHDUDPMG: isoheptadecanoyl-UDP-glucosyltransferase (monoglucosyl) | 1,2-Diisoheptadecanoyl-sn-glycerol + UDPglucose <=> H+ + Monoglucosyl-1,2 diisoheptadecanoylglycerol + UDP | cytosol | - | - | -
IHDUDPG: isoheptadecanoyl-UDP-glucosyltransferase (diglucosyl) | Monoglucosyl-1,2 diisoheptadecanoylglycerol + UDPglucose <=> Diglucosyl-1,2 diisoheptadecanoylglycerol + H+ + UDP | cytosol | - | - | -
TECA1SI17: isoheptadecanoyl-lipoteichoic acid synthesis (n=24), linked, unsubstituted | 24 CDPglycerol + Diglucosyl-1,2 diisoheptadecanoylglycerol <=> 24 CMP + 24 H+ + Isoheptadecanoyllipoteichoic acid (n=24), linked, unsubstituted | cytosol | 2.7.8.12 | EFMMH594_RS10355 | -
TECA2SI17: Isoheptadecanoyl-lipoteichoic acid synthesis n=24 linked glucose substituted | Isoheptadecanoyllipoteichoic acid (n=24), linked, unsubstituted + 24 UDPglucose <=> 24 H+ + Isoheptadecanoyllipoteichoic acid (n=24), linked, glucose substituted + 24 UDP | cytosol | - | - | -
TECA3SI17: Isoheptadecanoyl-lipoteichoic acid synthesis n=24 unlinked D-alanine substituted | 24 D-alanine + 24 ATP + Isoheptadecanoyllipoteichoic acid (n=24), linked, unsubstituted => 24 AMP + 24 H2O + Isoheptadecanoyllipoteichoic acid (n=24), linked, D-alanine substituted + 24 Diphosphate | cytosol | - | EFMMH594_RS13925 | -
TECA5SI17: isoheptadecanoyl-lipoteichoic acid synthesis (n=24), linked, N-acetylglucosamine substituted | Isoheptadecanoyllipoteichoic acid (n=24), linked, unsubstituted + 24 UDP-N-acetyl-alpha-D-glucosamine(2-) <=> 24 H+ + Isoheptadecanoyllipoteichoic acid (n=24), linked, N-acetyl-D-glucosamine + 24 UDP | cytosol | 2.7.8.- | EFMMH594_RS13690 | -
PGAMT: phosphoglucosamine mutase | D-Glucosamine 1-phosphate <=> D-Glucosamine 6-phosphate | cytosol | 5.4.2.10 | 1158653.5.2070_3.peg | -
SGAT: Stearoyl-glycerol-3-phosphate O-acyltransferase | Glycerol 3-phosphate + Stearoyl-CoA (n-C18:0CoA) => 1-octadecanoyl-sn-glycerol 3-phosphate + CoA | cytosol | - | WP_052719501.1 or (EFMMH594_RS05260 and EFMMH594_RS01275) | -
SUDPMGT: Stearoyl-UDP-glucosyltransferase monoglucosyl | 1,2-Diacyl-sn-glycerol (dioctadecanoyl, n-C18:0) + UDPglucose => H+ + Monoglucosyl-1,2 distearoylglycerol + UDP | cytosol | - | - | -
SUDPDGT: Stearoyl-UDP-glucosyltransferase diglucosyl | Monoglucosyl-1,2 distearoylglycerol + UDPglucose => Diglucosyl-1,2 distearoylglycerol + H+ + UDP | cytosol | - | - | -
TECA1S180: stearoyl-lipoteichoic acid synthesis (n=24), linked, unsubstituted | 24 CDPglycerol + Diglucosyl-1,2 distearoylglycerol <=> 24 CMP + 24 H+ + Stearoyllipoteichoic acid (n=24), linked, unsubstituted | cytosol | 2.7.8.12 | EFMMH594_RS10355 | -
TECA2S180: Stearoyl-lipoteichoic acsd synthesis n=24 linked glucose substituted | Stearoyllipoteichoic acid (n=24), linked, unsubstituted + 24 UDPglucose <=> 24 H+ + Stearoyllipoteichoic acid (n=24), linked, glucose substituted + 24 UDP | cytosol | - | - | -
TECA3S180: Stearoyl-lipoteichoic acid synthesis n=24 unlinked D-alanine substituted | 24 D-alanine + 24 ATP + Stearoyllipoteichoic acid (n=24), linked, unsubstituted => 24 AMP + 24 H2O + 24 Diphosphate + Stearoyllipoteichoic acid (n=24), linked, D-alanine substituted | cytosol | - | EFMMH594_RS13925 | -
TECA5S180: stearoyl-lipoteichoic acid synthesis (n=24), linked, N-acetylglucosamine substituted | Stearoyllipoteichoic acid (n=24), linked, unsubstituted + 24 UDP-N-acetyl-alpha-D-glucosamine(2-) <=> 24 H+ + Stearoyllipoteichoic acid (n=24), linked, N-acetyl-D-glucosamine + 24 UDP | cytosol | 2.7.8.- | EFMMH594_RS13690 | -
TDG3PACT: Tetradecanoyl-CoA(myristoyl)-glycerol-3-phosphate O-acyltransferase | Glycerol 3-phosphate + Tetradecanoyl-CoA (n-C14:0CoA) <=> 1-tetradecanoyl-sn-glycerol 3-phosphate + CoA | cytosol | - | WP_052719501.1 or (EFMMH594_RS05260 and EFMMH594_RS01275) | -
TDPDRE: DTDP-4-Dehydrorhamnose 3, 5-Epimerase | dTDP-4-dehydro-6-deoxy-alpha-D-glucose(2-) => dTDP-4-dehydro-6-deoxy-L-mannose(2-) | cytosol | 5.1.3.13 | WP_002356893.1 or EFMMH594_RS13715 | -
TECA1S140: myristoyl-lipoteichoic acid synthesis (n=24), linked, unsubstituted | 24 CDPglycerol + Diglucosyl-1,2 dimyristoylglycerol <=> 24 CMP + 24 H+ + Myristoyllipoteichoic acid (n=24), linked, unsubstituted | cytosol | 2.7.8.12 | EFMMH594_RS10355 | -
TECA3S140: Myristoyl-lipoteichoic acid synthesis n=24 unlinked D-alanine substituted | 24 D-alanine + 24 ATP + Myristoyllipoteichoic acid (n=24), linked, unsubstituted => 24 AMP + 24 H2O + Myristoyllipoteichoic acid (n=24), linked, D-alanine substituted + 24 Diphosphate | cytosol | - | EFMMH594_RS13925 | -
TECA5S140: myristoyl-lipoteichoic acid synthesis (n=24), linked, N-acetylglucosamine substituted | Myristoyllipoteichoic acid (n=24), linked, unsubstituted + 24 UDP-N-acetyl-alpha-D-glucosamine(2-) <=> 24 H+ + Myristoyllipoteichoic acid (n=24), linked, N-acetyl-D-glucosamine + 24 UDP | cytosol | 2.7.8.- | EFMMH594_RS13690 | -
TECA1S160: palmitoyl-lipoteichoic acid synthesis (n=24), linked, unsubstituted | 24 CDPglycerol + Diglucosyl-1,2 dipalmitoylglycerol <=> 24 CMP + 24 H+ + Palmitoyllipoteichoic acid (n=24), linked, unsubstituted | cytosol | 2.7.8.12 | EFMMH594_RS10355 | -
TECA3S160: Palmitoyl-lipoteichoic acid synthesis n=24 unlinked D-alanine substituted | 24 D-alanine + 24 ATP + Palmitoyllipoteichoic acid (n=24), linked, unsubstituted => 24 AMP + 24 H2O + Palmitoyllipoteichoic acid (n=24), linked, D-alanine substituted + 24 Diphosphate | cytosol | - | EFMMH594_RS13925 | -
TECA5S160: palmitoyl-lipoteichoic acid synthesis (n=24), linked, N-acetylglucosamine substituted | Palmitoyllipoteichoic acid (n=24), linked, unsubstituted + 24 UDP-N-acetyl-alpha-D-glucosamine(2-) <=> 24 H+ + Palmitoyllipoteichoic acid (n=24), linked, N-acetyl-D-glucosamine + 24 UDP | cytosol | 2.7.8.- | EFMMH594_RS13690 | -
TECA1SAI15: anteisopentadecanoyl-lipoteichoic acid synthesis (n=24), linked, unsubstituted | 24 CDPglycerol + Diglucosyl-1,2 dianteisopentadecanoylglycerol <=> Anteisopentadecanoyllipoteichoic acid (n=24), linked, unsubstituted + 24 CMP + 24 H+ | cytosol | 2.7.8.12 | EFMMH594_RS10355 | -
TECA3SAI15: Anteisopentadecanoyl-lipoteichoic acid synthesis n=24 unlinked D-alanine substituted | Anteisopentadecanoyllipoteichoic acid (n=24), linked, unsubstituted + 24 D-alanine + 24 ATP => Anteisopentadecanoyllipoteichoic acid (n=24), linked, D-alanine substituted + 24 AMP + 24 H2O + 24 Diphosphate | cytosol | - | EFMMH594_RS13925 | -
TECA5SAI15: anteisopentadecanoyl-lipoteichoic acid synthesis (n=24), linked, N-acetylglucosamine substituted | Anteisopentadecanoyllipoteichoic acid (n=24), linked, unsubstituted + 24 UDP-N-acetyl-alpha-D-glucosamine(2-) <=> Anteisopentadecanoyllipoteichoic acid (n=24), linked, N-acetyl-D-glucosamine + 24 H+ + 24 UDP | cytosol | 2.7.8.- | EFMMH594_RS13690 | -
TECA1SAI17: anteisoheptadecanoyl-lipoteichoic acid synthesis (n=24), linked, unsubstituted | 24 CDPglycerol + Diglucosyl-1,2 dianteisoheptadecanoylglycerol <=> Anteisoheptadecanoyllipoteichoic acid (n=24), linked, unsubstituted + 24 CMP + 24 H+ | cytosol | 2.7.8.12 | EFMMH594_RS10355 | -
TECA2SAI17: Anteisoheptadecanoyl-lipoteichoic acid synthesis n=24 linked glucose substituted | Anteisoheptadecanoyllipoteichoic acid (n=24), linked, unsubstituted + 24 UDPglucose <=> Anteisoheptadecanoyllipoteichoic acid (n=24), linked, glucose substituted + 24 H+ + 24 UDP | cytosol | - | - | -
TECA3SAI17: Anteisoheptadecanoyl-lipoteichoic acid synthesis n=24 unlinked D-alanine substituted | Anteisoheptadecanoyllipoteichoic acid (n=24), linked, unsubstituted + 24 D-alanine + 24 ATP => Anteisoheptadecanoyllipoteichoic acid (n=24), linked, D-alanine substituted + 24 AMP + 24 H2O + 24 Diphosphate | cytosol | - | EFMMH594_RS13925 | -
TECA5SAI17: anteisoheptadecanoyl-lipoteichoic acid synthesis (n=24), linked, N-acetylglucosamine substituted | Anteisoheptadecanoyllipoteichoic acid (n=24), linked, unsubstituted + 24 UDP-N-acetyl-alpha-D-glucosamine(2-) <=> Anteisoheptadecanoyllipoteichoic acid (n=24), linked, N-acetyl-D-glucosamine + 24 H+ + 24 UDP | cytosol | 2.7.8.- | EFMMH594_RS13690 | -
TECA1SI14: isotetradecanoyl-lipoteichoic acid synthesis (n=24), linked, unsubstituted | 24 CDPglycerol + Diglucosyl-1,2 diisotetradecanoylglycerol <=> 24 CMP + 24 H+ + Isotetradecanoyllipoteichoic acid (n=24), linked, unsubstituted | cytosol | 2.7.8.12 | EFMMH594_RS10355 | -
TECA3SI14: Isotetradecanoyl-lipoteichoic acid synthesis n=24 unlinked D-alanine substituted | 24 D-alanine + 24 ATP + Isotetradecanoyllipoteichoic acid (n=24), linked, unsubstituted => 24 AMP + 24 H2O + Isotetradecanoyllipoteichoic acid (n=24), linked, D-alanine substituted + 24 Diphosphate | cytosol | - | EFMMH594_RS13925 | -
TECA5SI14: isotetradecanoyl-lipoteichoic acid synthesis (n=24), linked, N-acetylglucosamine substituted | Isotetradecanoyllipoteichoic acid (n=24), linked, unsubstituted + 24 UDP-N-acetyl-alpha-D-glucosamine(2-) <=> 24 H+ + Isotetradecanoyllipoteichoic acid (n=24), linked, N-acetyl-D-glucosamine + 24 UDP | cytosol | 2.7.8.- | EFMMH594_RS13690 | -
TECA1SI15: isopentadecanoyl-lipoteichoic acid synthesis (n=24), linked, unsubstituted | 24 CDPglycerol + Diglucosyl-1,2 diisopentadecanoylglycerol <=> 24 CMP + 24 H+ + Isopentadecanoyllipoteichoic acid (n=24), linked, unsubstituted | cytosol | 2.7.8.12 | EFMMH594_RS10355 | -
TECA3SI15: Isopentadecanoyl-lipoteichoic acid synthesis n=24 unlinked D-alanine substituted | 24 D-alanine + 24 ATP + Isopentadecanoyllipoteichoic acid (n=24), linked, unsubstituted => 24 AMP + 24 H2O + Isopentadecanoyllipoteichoic acid (n=24), linked, D-alanine substituted + 24 Diphosphate | cytosol | - | EFMMH594_RS13925 | -
TECA5SI15: isopentadecanoyl-lipoteichoic acid synthesis (n=24), linked, N-acetylglucosamine substituted | Isopentadecanoyllipoteichoic acid (n=24), linked, unsubstituted + 24 UDP-N-acetyl-alpha-D-glucosamine(2-) <=> 24 H+ + Isopentadecanoyllipoteichoic acid (n=24), linked, N-acetyl-D-glucosamine + 24 UDP | cytosol | 2.7.8.- | EFMMH594_RS13690 | -
TECA1SI16: isohexadecanoyl-lipoteichoic acid synthesis (n=24), linked, unsubstituted | 24 CDPglycerol + Diglucosyl-1,2 diisohexadecanoylglycerol <=> 24 CMP + 24 H+ + Isohexadecanoyllipoteichoic acid (n=24), linked, unsubstituted | cytosol | 2.7.8.12 | EFMMH594_RS10355 | -
TECA3SI16: Isohexadecanoyl-lipoteichoic acid synthesis n=24 unlinked D-alanine substituted | 24 D-alanine + 24 ATP + Isohexadecanoyllipoteichoic acid (n=24), linked, unsubstituted => 24 AMP + 24 H2O + Isohexadecanoyllipoteichoic acid (n=24), linked, D-alanine substituted + 24 Diphosphate | cytosol | - | EFMMH594_RS13925 | -
TECA5SI16: isohexadecanoyl-lipoteichoic acid synthesis (n=24), linked, N-acetylglucosamine substituted | Isohexadecanoyllipoteichoic acid (n=24), linked, unsubstituted + 24 UDP-N-acetyl-alpha-D-glucosamine(2-) <=> 24 H+ + Isohexadecanoyllipoteichoic acid (n=24), linked, N-acetyl-D-glucosamine + 24 UDP | cytosol | 2.7.8.- | EFMMH594_RS13690 | -
UAPGR: UDP-N-acetylenolpyruvoylglucosamine reductase | H+ + NADPH + UDP-N-acetyl-3-O-(1-carboxyvinyl)-D-glucosamine => NADP+ + UDP-N-acetylmuramate | cytosol | 1.1.1.158 | WP_023894596.1 or EFMMH594_RS06025 or WP_002356404.1 | -
UAMAS: UDP-N-acetylmuramoyl-L-alanine synthetase | L-alanine + ATP + UDP-N-acetylmuramate => ADP + H+ + phosphate + UDP-N-acetylmuramoyl-L-alanine | cytosol | 6.3.2.8 | EFMMH594_RS15115 | -
UAMAGS: UDP-N-acetylmuramoyl-L-alanyl-D-glutamate synthetase | ATP + D-Glutamate + UDP-N-acetylmuramoyl-L-alanine => ADP + H+ + phosphate + UDP-N-acetylmuramoyl-L-alanyl-D-glutamate | cytosol | 6.3.2.9 | WP_002379203.1 or EFMMH594_RS05385 | -
AMAGLL: UDP-N-acetylmuramoyl-L-alanyl-D-glutamate:L-lysine ligase | ATP + L-lysine + UDP-N-acetylmuramoyl-L-alanyl-D-glutamate <=> ADP + H+ + phosphate + UDP-N-acetylmuramoyl-L-alanyl-alpha-D-glutamyl-L-lysine | cytosol | - | WP_002384041.1 or EFMMH594_RS16220 | -
UAAGDS: UDP-N-acetylmuramoyl-L-alanyl-D-glutamyl-meso-2,6-diaminopimelate synthetase | meso-2,6-Diaminoheptanedioate + ATP + UDP-N-acetylmuramoyl-L-alanyl-D-glutamate => ADP + H+ + phosphate + UDP-N-acetylmuramoyl-L-alanyl-D-gamma-glutamyl-meso-2,6-diaminopimelate | cytosol | 6.3.2.13 | WP_002355117.1 | -
UGMDDS: UDP-N-acetylmuramoyl-L-alanyl-D-glutamyl-meso-2,6-diaminopimeloyl-D-alanyl-D-alanine synthetase | D-Alanyl-D-alanine + ATP + UDP-N-acetylmuramoyl-L-alanyl-D-gamma-glutamyl-meso-2,6-diaminopimelate => ADP + H+ + phosphate + UDP-N-acetylmuramoyl-L-alanyl-D-glutamyl-meso-2,6-diaminopimeloyl-D-alanyl-D-alanine | cytosol | 6.3.2.15 | WP_002355722.1 | -
UDCPDPS: Undecaprenyl diphosphate synthase | Farnesyl diphosphate + 8 Isopentenyl diphosphate => 8 Diphosphate + Undecaprenyl diphosphate | cytosol | 2.5.1.31 | EFMMH594_RS14380 | -

Genes: EFMMH594_RS13690, EFMMH594_RS13110, WP_002387478.1, WP_002358614.1, EFMMH594_RS02845, EFMMH594_RS13910, EFMMH594_RS13915, EFMMH594_RS13925, WP_002356389.1, EFMMH594_RS13920, WP_002384041.1, EFMMH594_RS16220, WP_002355894.1, EFMMH594_RS05380, EFMMH594_RS10355, EFMMH594_RS14010, EFMMH594_RS05205, EFMMH594_RS05200, WP_002363986.1, WP_002359782.1, EFMMH594_RS04570, 1158653.5.101_5_4.peg, EFMMH594_RS09385, WP_052719501.1, EFMMH594_RS05260, EFMMH594_RS01275, EFMMH594_RS14130, EFMMH594_RS12225, EFMMH594_RS06810, 1158653.5.2070_3.peg, WP_002356893.1, EFMMH594_RS13715, EFMMH594_RS09265, EFMMH594_RS10315, EFMMH594_RS09270, EFMMH594_RS10320, WP_002355117.1, EFMMH594_RS05390, WP_002379204.1, WP_002379203.1, EFMMH594_RS05385, EFMMH594_RS15115, WP_023894596.1, EFMMH594_RS06025, WP_002356404.1, WP_010706548.1, EFMMH594_RS15850, EFMMH594_RS14380, WP_002355722.1